pyruvate fermentation to hexanol (engineered) in Pseudomonas putida KT2440
Subsystem of Generated from BioCyc Pathway/Genome Database (SystemsBioinformatics/pub-data), a genome-scale metabolic model of Pseudomonas putida KT2440. It holds 5 reactions and 10 genes.
The model file names no subsystems; reactions are grouped by the subsystem or pathway that their identifiers have in BiGG, VMH, KEGG or MetaCyc, so a group may be only a fragment of its pathway.

- (S)-3-hydroxyhexanoyl-CoA <=> trans-hex-2-enoyl-CoA + H2O in the CCO-CYTOSOL. (S)-Hydroxyhexanoyl-CoA hydro-lyase (EC 4.2.1.17), encoded by (PP_3284) or (PP_2217) or (PP_2136). BIOCYC: RXN-12567
- hexanoyl-CoA + NAD+ <=> trans-hex-2-enoyl-CoA + NADH + H+ in the CCO-CYTOSOL. acyl-CoA dehydrogenase (hexanoyl-CoA) (EC 1.3.1.44), encoded by PP_4635. BIOCYC: RXN-12559
- (S)-3-hydroxyhexanoyl-CoA + NAD+ <=> 3-oxohexanoyl-CoA + NADH + H+ in the CCO-CYTOSOL. (S)-Hydroxyhexanoyl-CoA:NAD+ oxidoreductase (EC 1.1.1.35), encoded by (PP_3282) or (PP_2214) or (PP_2136). BIOCYC: RXN-12570
- acetyl-CoA + butanoyl-CoA <=> 3-oxohexanoyl-CoA + CoA in the CCO-CYTOSOL. Acetyl-CoA:acetyl-CoA C-acetyltransferase (EC 2.3.1.16), encoded by (PP_3754) or (PP_2137) or (PP_2051) or (PP_1377). BIOCYC: RXN-12565
- crotonyl-CoA + NADH + H+ => butanoyl-CoA + NAD+ in the CCO-CYTOSOL. Butanoyl-CoA:(acceptor) 2,3-oxidoreductase (EC 1.3.1.44), encoded by PP_4635. BIOCYC: RXN-12558

Genes: PP_3754, PP_2137, PP_2051, PP_1377, PP_3284, PP_2217, PP_2136, PP_3282, PP_2214, PP_4635